One subsystem of iSFV_1184 (pascalaldo/bigg_models_data), a genome-scale metabolic model of an organism or community that the file does not name: 150 reactions and 131 genes.

1. arabinose-5-phosphate isomerase, EC 5.3.1.13
   D-Ribulose 5-phosphate <=> D-Arabinose 5-phosphate  (cytosol)
   Genes: SFV_3227 or SFV_2797

2. alpha-amylase
   1,4-alpha-D-glucan => Maltohexaose  (cytosol)
   Genes: SFV_1971

3. Amylomaltase (maltohexaose), EC 2.4.1.25
   Maltose + Maltohexaose => Maltoheptaose + D-Glucose  (cytosol)
   Genes: SFV_3424

4. D-glucose O-acetyltransferase, EC 2.3.1.79
   D-Glucose + Acetyl-CoA <=> Coenzyme A + 6-Acetyl-D-glucose  (cytosol)
   Genes: SFV_0433

5. Maltodextrin glucosidase (maltoheptaose), EC 3.2.1.20
   Maltoheptaose + H2O => Maltohexaose + D-Glucose  (cytosol)
   Genes: SFV_0368

6. Maltodextrin glucosidase (maltohexaose), EC 3.2.1.20
   Maltohexaose + H2O => Maltopentaose + D-Glucose  (cytosol)
   Genes: SFV_0368

7. Amylomaltase (maltopentaose), EC 2.4.1.25
   Maltose + Maltopentaose => D-Glucose + Maltohexaose  (cytosol)
   Genes: SFV_3424

8. Maltodextrin phosphorylase (maltohexaose), EC 2.4.1.1
   Maltohexaose + Phosphate <=> Maltopentaose + D-Glucose 1-phosphate  (cytosol)
   Genes: SFV_3425

9. Maltodextrin phosphorylase (maltopentaose), EC 2.4.1.1
   Maltopentaose + Phosphate <=> Maltotetraose + D-Glucose 1-phosphate  (cytosol)
   Genes: SFV_3425

10. Maltodextrin phosphorylase (maltoheptaose), EC 2.4.1.1
   Phosphate + Maltoheptaose <=> Maltohexaose + D-Glucose 1-phosphate  (cytosol)
   Genes: SFV_3425

11. phosphoglucomutase, EC 5.4.2.2, 5.4.2.5, 5.4.2.8
   D-Glucose 1-phosphate <=> D-Glucose 6-phosphate  (cytosol)
   Genes: SFV_2814 or SFV_0643

12. Fructoselysine phosphate deglycase
   H2O + fructoselysine Phosphate <=> D-Glucose 6-phosphate + L-Lysine  (cytosol)
   Genes: SFV_3377

13. UDPglucose--hexose-1-phosphate uridylyltransferase, EC 2.7.7.12
   UDPglucose + alpha-D-Galactose 1-phosphate <=> UDPgalactose + D-Glucose 1-phosphate  (cytosol)
   Genes: SFV_0582

14. UDPglucose 4-epimerase, EC 5.1.3.2
   UDPglucose <=> UDPgalactose  (cytosol)
   Genes: SFV_0581

15. Amylomaltase (maltotetraose), EC 2.4.1.25
   Maltose + Maltotetraose => Maltopentaose + D-Glucose  (cytosol)
   Genes: SFV_3424

16. Maltodextrin glucosidase (maltopentaose), EC 3.2.1.20, 3.2.1.74
   Maltopentaose + H2O => Maltotetraose + D-Glucose  (cytosol)
   Genes: SFV_0368

17. Maltodextrin glucosidase (maltotetraose)
   Maltotetraose + H2O => Maltotriose + D-Glucose  (cytosol)
   Genes: SFV_0368

18. Amylomaltase (maltotriose), EC 2.4.1.25
   Maltotriose + Maltose => Maltotetraose + D-Glucose  (cytosol)
   Genes: SFV_3424

19. Maltodextrin glucosidase (maltotriose), EC 3.2.1.20
   Maltotriose + H2O => Maltose + D-Glucose  (cytosol)
   Genes: SFV_0368

20. maltose O-acetyltransferase, EC 2.3.1.79
   Maltose + Acetyl-CoA <=> Acetyl-maltose + Coenzyme A  (cytosol)
   Genes: SFV_0433

21. alpha-amylase (periplasm)
   1,4-alpha-D-glucan => Maltohexaose  (periplasm)
   Genes: SFV_3969

22. Arbutin 6-phosphate glucohydrolase, EC 3.2.1.86
   Arbutin 6-phosphate + H2O => D-Glucose 6-phosphate + Hydroquinone  (cytosol)
   Genes: SFV_2949

23. N-acetyl-D-galactosamine 1-phosphatase (periplasm), EC 3.1.3.10
   H2O + N-Acetyl-D-galactosamine 1-phosphate => Phosphate + N-Acetyl-D-galactosamine  (periplasm)

24. N-acetyl-D-glucosamine 1-phosphatase (periplasm), EC 3.1.3.10
   H2O + N-Acetyl-D-glucosamine 1-phosphate => Phosphate + N-Acetyl-D-glucosamine  (periplasm)

25. N-acetylmuramate 6-phosphate hydrolase, EC 4.2.1.126
   H2O + N-acetylmuramate 6-phosphate => D-Lactate + N-Acetyl-D-glucosamine 6-phosphate  (cytosol)
   Genes: SFV_2481

26. N-acetylglucosamine-6-phosphate deacetylase, EC 3.5.1.25
   H2O + N-Acetyl-D-glucosamine 6-phosphate => D-Glucosamine 6-phosphate + Acetate  (cytosol)
   Genes: SFV_0654

27. glucosamine-6-phosphate deaminase, EC 3.5.99.6
   H2O + D-Glucosamine 6-phosphate => D-Fructose 6-phosphate + Ammonium  (cytosol)
   Genes: SFV_0653

28. D-fructose 6-phosphate phosphatase
   D-Fructose 6-phosphate + H2O => Phosphate + D-Fructose  (cytosol)
   Genes: SFV_0805

29. hexokinase (D-fructose:ATP), EC 2.7.1.1, 2.7.1.4
   D-Fructose + ATP => D-Fructose 6-phosphate + H+ + ADP  (cytosol)
   Genes: SFV_0359

30. mannitol-1-phosphate 5-dehydrogenase, EC 1.1.1.17
   Nicotinamide adenine dinucleotide + D-Mannitol 1-phosphate <=> D-Fructose 6-phosphate + H+ + Nicotinamide adenine dinucleotide - reduced  (cytosol)
   Genes: SFV_3937

31. mannose-6-phosphate isomerase, EC 5.3.1.8
   D-Mannose 6-phosphate <=> D-Fructose 6-phosphate  (cytosol)
   Genes: SFV_1629

32. sorbitol-6-phosphate dehydrogenase, EC 1.1.1.140
   Nicotinamide adenine dinucleotide + D-Sorbitol 6-phosphate <=> D-Fructose 6-phosphate + H+ + Nicotinamide adenine dinucleotide - reduced  (cytosol)
   Genes: SFV_2800

33. N-acetylmannosamine 6-phosphate epimerase, EC 5.1.3.9
   N-Acetyl-D-mannosamine 6-phosphate <=> N-Acetyl-D-glucosamine 6-phosphate  (cytosol)
   Genes: SFV_3248

34. N-Acetylneuraminate lyase, EC 4.1.3.3
   N-Acetylneuraminate => Pyruvate + N-Acetyl-D-mannosamine  (cytosol)
   Genes: SFV_3250

35. N-acetyl-D-mannosamine kinase, EC 2.7.1.60
   N-Acetyl-D-mannosamine + ATP => H+ + N-Acetyl-D-mannosamine 6-phosphate + ADP  (cytosol)
   Genes: SFV_3247

36. adenosine hydrolase, EC 3.2.2.1, 3.2.2.7, 3.2.2.8
   H2O + Adenosine => Adenine + D-Ribose  (cytosol)
   Genes: SFV_0024

37. ribokinase, EC 2.7.1.15
   D-Ribose + ATP => alpha-D-Ribose 5-phosphate + ADP + H+  (cytosol)
   Genes: SFV_3747

38. phosphopentomutase, EC 5.4.2, 5.4.2.2, 5.4.2.7
   alpha-D-Ribose 1-phosphate <=> alpha-D-Ribose 5-phosphate  (cytosol)
   Genes: SFV_3385 or SFV_4417

39. ribose 5-phosphate phosphatase
   alpha-D-Ribose 5-phosphate + H2O => D-Ribose + Phosphate  (cytosol)
   Genes: SFV_0805

40. aldehyde dehydrogenase (propanal, NADP)
   Propanal + H2O + Nicotinamide adenine dinucleotide phosphate => 2 H+ + Propionate (n-C3:0) + Nicotinamide adenine dinucleotide phosphate - reduced  (cytosol)
   Genes: SFV_3945

41. acetate-CoA ligase (ADP-forming), EC 6.2.1.13
   Coenzyme A + Propionate (n-C3:0) + ATP => Phosphate + Propanoyl-CoA + ADP  (cytosol)
   Genes: SFV_4142

42. Propanoyl-CoA: succinate CoA-transferase, EC 2.8.3.1
   Propanoyl-CoA + Succinate => Succinyl-CoA + Propionate (n-C3:0)  (cytosol)
   Genes: SFV_2966

43. Propionate kinase, EC 2.7.2.15
   ADP + Propanoyl phosphate <=> Propionate (n-C3:0) + ATP  (cytosol)
   Genes: SFV_3156

44. Methylmalonyl-CoA mutase
   Succinyl-CoA => (S)-Methylmalonyl-CoA  (cytosol)
   Genes: SFV_2963

45. Methylmalonyl-CoA decarboxylase, EC 4.1.1.41, 4.1.1.9
   (S)-Methylmalonyl-CoA + H+ => Propanoyl-CoA + CO2  (cytosol)
   Genes: SFV_2965

46. Phosphate acetyltransferase, EC 2.3.1.222, 2.3.1.8
   Phosphate + Propanoyl-CoA => Coenzyme A + Propanoyl phosphate  (cytosol)
   Genes: SFV_2364

47. Methylmalonyl CoA mutase, EC 5.4.99.2
   Succinyl-CoA => R Methylmalonyl CoA  (cytosol)
   Genes: SFV_2963

48. aldehyde dehydrogenase (butanal, NAD)
   Nicotinamide adenine dinucleotide + Butanal + H2O => Butyrate (n-C4:0) + 2 H+ + Nicotinamide adenine dinucleotide - reduced  (cytosol)

49. allantoate amidohydrolase, EC 3.5.3.9
   Allantoate + 2 H2O + 2 H+ => (-)-Ureidoglycolate + CO2 + 2 Ammonium  (cytosol)
   Genes: SFV_0477

50. altronate hydrolase, EC 4.2.1.7
   D-Altronate => H2O + 2-Dehydro-3-deoxy-D-gluconate  (cytosol)
   Genes: SFV_3132

51. 2-dehydro-3-deoxygluconokinase, EC 2.7.1.178, 2.7.1.45
   ATP + 2-Dehydro-3-deoxy-D-gluconate => 2-Dehydro-3-deoxy-D-gluconate 6-phosphate + ADP + H+  (cytosol)
   Genes: SFV_3562

52. L-arabinose isomerase, EC 5.3.1.4, 5.3.1.5
   L-Arabinose <=> L-Ribulose  (cytosol)
   Genes: SFV_0054

53. L-ribulokinase (L-ribulose), EC 2.7.1.16
   L-Ribulose + ATP => H+ + ADP + L-Ribulose 5-phosphate  (cytosol)
   Genes: SFV_0055

54. L-ribulose-phosphate 4-epimerase, EC 5.1.3.4
   L-Ribulose 5-phosphate <=> D-Xylulose 5-phosphate  (cytosol)
   Genes: SFV_4354 or SFV_3956 or SFV_0053

55. L-ascorbate 6-phosphate lactonase, EC 3.1.1, 3.1.1.-
   H2O + L-ascorbate-6-phosphate => 3-keto-L-gulonate-6-phosphate + H+  (cytosol)
   Genes: SFV_4348

56. 3-keto-L-gulonate 6-phosphate decarboxylase, EC 4.1.1.85
   3-keto-L-gulonate-6-phosphate + H+ => CO2 + L-Xylulose 5-phosphate  (cytosol)
   Genes: SFV_4352 or SFV_3958

57. L-xylulose 5-phosphate 3-epimerase, EC 5.-.-.-, 5.1.3.22
   L-Xylulose 5-phosphate => L-Ribulose 5-phosphate  (cytosol)
   Genes: SFV_4353

58. Cinnamate dioxygenase, EC 1.14.12.19
   O2 + trans-Cinnamate + H+ + Nicotinamide adenine dinucleotide - reduced => Nicotinamide adenine dinucleotide + cis-3-(3-carboxyethenyl)-3,5-cyclohexadiene-1,2-diol  (cytosol)
   Genes: SFV_2586 and SFV_2587 and SFV_2588 and SFV_2590

59. 2,3-dihydroxycinnamate dehydrogenase, EC 1.3.1.87
   Nicotinamide adenine dinucleotide + cis-3-(3-carboxyethenyl)-3,5-cyclohexadiene-1,2-diol => H+ + 2,3-dihydroxicinnamic acid + Nicotinamide adenine dinucleotide - reduced  (cytosol)
   Genes: SFV_2589

60. Cytidine hydrolase, EC 3.2.2.3, 3.2.2.8
   Cytidine + H2O => D-Ribose + Cytosine  (cytosol)
   Genes: SFV_2237 or SFV_0675 or SFV_0024

61. diacetylchitobiose-6-phosphate hydrolase
   diacetylchitobiose-6-phosphate + H2O => N-Acetyl-D-glucosamine + N-Acetyl-D-glucosamine 6-phosphate  (cytosol)
   Genes: SFV_1486

62. Dihydroxyacetone phosphotransferase, EC 2.7.1.121
   Dihydroxyacetone + Phosphoenolpyruvate => Pyruvate + Dihydroxyacetone phosphate  (cytosol)
   Genes: SFV_1214 and SFV_1213 and SFV_1212 and SFV_2467 and SFV_2468

63. L-fuculose 1-phosphate aldolase, EC 4.1.2.17
   L-Fuculose 1-phosphate <=> L-Lactaldehyde + Dihydroxyacetone phosphate  (cytosol)
   Genes: SFV_2879

64. glycerol-3-phosphate dehydrogenase (NADP), EC 1.1.1.94
   Glycerol 3-phosphate + Nicotinamide adenine dinucleotide phosphate <=> Dihydroxyacetone phosphate + H+ + Nicotinamide adenine dinucleotide phosphate - reduced  (cytosol)
   Genes: SFV_3923

65. Rhamnulose-1-phosphate aldolase, EC 4.1.2.19
   L-Rhamnulose 1-phosphate <=> L-Lactaldehyde + Dihydroxyacetone phosphate  (cytosol)
   Genes: SFV_3593

66. Tagatose-bisphosphate aldolase, EC 4.1.2.40
   D-Tagatose 1,6-biphosphate <=> Dihydroxyacetone phosphate + Glyceraldehyde 3-phosphate  (cytosol)
   Genes: SFV_2150 and SFV_2151

67. lactaldehyde dehydrogenase, EC 1.2.1.22
   Nicotinamide adenine dinucleotide + L-Lactaldehyde + H2O => L-Lactate + 2 H+ + Nicotinamide adenine dinucleotide - reduced  (cytosol)
   Genes: SFV_1791

68. lacaldehyde reductase (S-propane-1,2-diol forming), EC 1.1.1.77
   L-Lactaldehyde + H+ + Nicotinamide adenine dinucleotide - reduced <=> Nicotinamide adenine dinucleotide + (S)-Propane-1,2-diol  (cytosol)
   Genes: SFV_2878

69. dihydropteridine reductase, EC 1.5.1.34
   3 H+ + Nicotinamide adenine dinucleotide phosphate - reduced + 6,7-Dihydropteridine <=> Nicotinamide adenine dinucleotide phosphate + 5,6,7,8-tetrahydropteridine  (cytosol)
   Genes: SFV_0518 Closed in the default model.

70. dihydropteridine reductase (NADH), EC 1.5.1.34
   3 H+ + Nicotinamide adenine dinucleotide - reduced + 6,7-Dihydropteridine <=> Nicotinamide adenine dinucleotide + 5,6,7,8-tetrahydropteridine  (cytosol)
   Genes: SFV_0518 Closed in the default model.

71. 2,5-diketo-D-gluconate reductase
   H+ + 2,5-diketo-D-gluconate + Nicotinamide adenine dinucleotide phosphate - reduced => 2-Dehydro-L-gulonate + Nicotinamide adenine dinucleotide phosphate  (cytosol)
   Genes: SFV_0190 or SFV_3062

72. 2-Dehydro-L-gulonate reductase to gluconate (NADH)
   2-Dehydro-L-gulonate + H+ + Nicotinamide adenine dinucleotide - reduced => Nicotinamide adenine dinucleotide + D-Gluconate  (cytosol)
   Genes: SFV_3534

73. gluconokinase, EC 2.7.1.12
   D-Gluconate + ATP => 6-Phospho-D-gluconate + ADP + H+  (cytosol)
   Genes: SFV_3445

74. 2-Dehydro-L-gulonate reductase to gluconate (NADPH)
   H+ + 2-Dehydro-L-gulonate + Nicotinamide adenine dinucleotide phosphate - reduced => D-Gluconate + Nicotinamide adenine dinucleotide phosphate  (cytosol)
   Genes: SFV_3534

75. 2-dehydro-L-gulonate reductase (NADH)
   2-Dehydro-L-gulonate + H+ + Nicotinamide adenine dinucleotide - reduced => Nicotinamide adenine dinucleotide + L-Idonate  (cytosol)
   Genes: SFV_3534

76. 2-dehydro-L-gulonate reductase (NADPH)
   2-Dehydro-L-gulonate + H+ + Nicotinamide adenine dinucleotide phosphate - reduced => L-Idonate + Nicotinamide adenine dinucleotide phosphate  (cytosol)
   Genes: SFV_3534

77. 2,5-diketo-D-gluconate reductase (NADH)
   2,5-diketo-D-gluconate + H+ + Nicotinamide adenine dinucleotide - reduced => Nicotinamide adenine dinucleotide + 5-Dehydro-D-gluconate  (cytosol)
   Genes: SFV_3534

78. 2,5-diketo-D-gluconate reductase (NADPH), EC 1.1.1, 1.1.1.215
   H+ + 2,5-diketo-D-gluconate + Nicotinamide adenine dinucleotide phosphate - reduced => 5-Dehydro-D-gluconate + Nicotinamide adenine dinucleotide phosphate  (cytosol)
   Genes: SFV_3534

79. 2,3 dioxo-L-gulonate reductase, EC 1.1.1.130
   2,3-Dioxo-L-gulonate + H+ + Nicotinamide adenine dinucleotide - reduced => Nicotinamide adenine dinucleotide + 3-Dehydro-L-gulonate  (cytosol)
   Genes: SFV_3965

80. 3-keto-L-gulonate kinase, EC 2.7.1.53
   3-Dehydro-L-gulonate + ATP => H+ + ADP + 3-keto-L-gulonate-6-phosphate  (cytosol)
   Genes: SFV_3959

81. D(-)-tartrate dehydratase, EC 4.2.1.81
   D-tartrate => H2O + Oxaloacetate  (cytosol)
   Genes: SFV_1628

82. L-fucose isomerase, EC 5.3.1.3
   L-Fucose <=> L-fuculose  (cytosol)
   Genes: SFV_2881

83. fructose-1-phosphate kinase, EC 2.7.1.56
   D-Fructose 1-phosphate + ATP => H+ + ADP + D-Fructose 1,6-bisphosphate  (cytosol)
   Genes: SFV_2243

84. fructoselysine 3-epimerase
   psicoselysine <=> fructoselysine  (cytosol)
   Genes: SFV_3378

85. Fructoselysine Kinase
   ATP + fructoselysine => ADP + H+ + fructoselysine Phosphate  (cytosol)
   Genes: SFV_3379

86. glycerol-2-phosphate phosphatase, EC 3.1.3.19
   H2O + Glycerol 2-phosphate => Phosphate + Glycerol  (cytosol)
   Genes: SFV_2581

87. glycerol kinase, EC 2.7.1.30
   Glycerol + ATP => H+ + ADP + Glycerol 3-phosphate  (cytosol)
   Genes: SFV_3997

88. glycerol-3-phosphatase, EC 3.1.3.2, 3.1.3.21
   H2O + Glycerol 3-phosphate => Phosphate + Glycerol  (cytosol)
   Genes: SFV_0805

89. glycerol 2-phosphate phosphatase (periplasmic), EC 3.1.3.19
   H2O + Glycerol 2-phosphate => Glycerol + Phosphate  (periplasm)
   Genes: SFV_4158

90. D-galactose 1-phosphatase, EC 3.1.3.94
   alpha-D-Galactose 1-phosphate + H2O => D-Galactose + Phosphate  (periplasm)
   Genes: SFV_1014

91. L-galactonate oxidoreductase, EC 1.1.1.
   Nicotinamide adenine dinucleotide + L-Galactonate => D-Tagaturonate + H+ + Nicotinamide adenine dinucleotide - reduced  (cytosol)
   Genes: SFV_4389

92. glucuronate isomerase (D-galacturonate), EC 5.3.1.12
   D-Galacturonate <=> D-Tagaturonate  (cytosol)
   Genes: SFV_3133

93. tagaturonate reductase, EC 1.1.1.58
   Nicotinamide adenine dinucleotide + D-Altronate <=> D-Tagaturonate + H+ + Nicotinamide adenine dinucleotide - reduced  (cytosol)
   Genes: SFV_1580

94. galactonate dehydratase, EC 4.2.1.140, 4.2.1.6
   D-Galactonate => H2O + 2-Dehydro-3-deoxy-D-galactonate  (cytosol)
   Genes: dgoD

95. 2-dehydro-3-deoxygalactonokinase, EC 2.7.1.178, 2.7.1.58
   ATP + 2-Dehydro-3-deoxy-D-galactonate => 2-Dehydro-3-deoxy-D-galactonate 6-phosphate + ADP + H+  (cytosol)
   Genes: SFV_3818

96. aldose-1-epimerase, EC 5.1.3.3
   beta D-Galactose => D-Galactose  (periplasm)
   Genes: SFV_0584

97. a-galactosidase (melibiose), EC 3.2.1.22
   H2O + Melibiose => D-Galactose + D-Glucose  (cytosol)
   Genes: SFV_4111

98. galactokinase, EC 2.7.1.6
   D-Galactose + ATP <=> H+ + ADP + alpha-D-Galactose 1-phosphate  (cytosol)
   Genes: SFV_2102 or SFV_0583

99. glucarate dehydratase, EC 4.2.1.40
   D-Glucarate => 5-Dehydro-4-deoxy-D-glucarate + H2O  (cytosol)
   Genes: SFV_2669 or SFV_2670

100. 5-dehydro-4-deoxyglucarate aldolase, EC 4.1.2.20
   5-Dehydro-4-deoxy-D-glucarate => Pyruvate + 2-Hydroxy-3-oxopropanoate  (cytosol)
   Genes: garL

101. hydroxypyruvate isomerase, EC 5.3.1.22
   Hydroxypyruvate <=> 2-Hydroxy-3-oxopropanoate  (cytosol)
   Genes: hyi

102. tartronate semialdehyde reductase, EC 1.1.1, 1.1.1.60
   H+ + Nicotinamide adenine dinucleotide - reduced + 2-Hydroxy-3-oxopropanoate <=> Nicotinamide adenine dinucleotide + (R)-Glycerate  (cytosol)
   Genes: SFV_3165

103. glucuronate isomerase (D-glucuronate), EC 5.3.1.12
   D-Glucuronate <=> D-Fructuronate  (cytosol)
   Genes: SFV_3133

104. Mannonate oxidoreductase, EC 1.1.1.57
   Nicotinamide adenine dinucleotide + D-Mannonate <=> D-Fructuronate + H+ + Nicotinamide adenine dinucleotide - reduced  (cytosol)
   Genes: SFV_4203

105. Glucuronate 1-phosphate phosphatase (periplasm)
   D-Glucuronate 1-phosphate + H2O => Phosphate + D-Glucuronate  (periplasm)

106. Hydroxypyruvate reductase (NADH), EC 1.1.1.26, 1.1.1.29, 1.1.1.81
   Hydroxypyruvate + H+ + Nicotinamide adenine dinucleotide - reduced => Nicotinamide adenine dinucleotide + (R)-Glycerate  (cytosol)
   Genes: ghrA or SFV_3534

107. Hydroxypyruvate reductase (NADPH), EC 1.1.1, 1.1.1.79, 1.1.1.81
   Hydroxypyruvate + H+ + Nicotinamide adenine dinucleotide phosphate - reduced => (R)-Glycerate + Nicotinamide adenine dinucleotide phosphate  (cytosol)
   Genes: ghrA or SFV_3534

108. b-galactosidase, EC 3.2.1.108, 3.2.1.23
   H2O + Lactose => D-Galactose + D-Glucose  (periplasm)
   Genes: SFV_2208

109. Lyxose isomerase, EC 5.3.1.-
   L-Lyxose => L-Xylulose  (cytosol)
   Genes: SFV_3592

110. L-xylulokinase, EC 2.7.1.53
   L-Xylulose + ATP => ADP + H+ + L-Xylulose 5-phosphate  (cytosol)
   Genes: SFV_0055 or SFV_3959

111. 2-O-alpha-mannosyl-6-phosphate-D-glycerate hydrolase, EC 3.2.1.170
   H2O + 2(alpha-D-Mannosyl-6-phosphate)-D-glycerate => (R)-Glycerate + D-Mannose 6-phosphate  (cytosol)
   Genes: SFV_0604

112. mannose 6-phosphate phosphatase
   D-Mannose 6-phosphate + H2O => Phosphate + D-Mannose  (cytosol)
   Genes: SFV_0805

113. hexokinase (D-mannose:ATP), EC 2.7.1.1, 2.7.1.7
   D-Mannose + ATP => H+ + ADP + D-Mannose 6-phosphate  (cytosol)

114. 2-methylisocitrate dehydratase, EC 4.2.1.99
   cis-2-Methylaconitate + H2O <=> methylisocitrate  (cytosol)
   Genes: SFV_0109

115. D-mannonate hydrolyase, EC 4.2.1.8
   D-Mannonate => H2O + 2-Dehydro-3-deoxy-D-gluconate  (cytosol)
   Genes: SFV_4204

116. 2-Oxobutanoate formate lyase, EC 2.3.1, 2.3.1.54
   Coenzyme A + 2-Oxobutanoate => Formate + Propanoyl-CoA  (cytosol)
   Genes: ((SFV_0902 and SFV_0903) and SFV_2642) or (SFV_0902 and SFV_0903) or (SFV_0902 and SFV_3155)

117. Formyl-CoA Transferase, EC 2.8.3.16
   Oxalate + Formyl-CoA <=> Formate + Oxalyl-CoA  (cytosol)
   Genes: SFV_2433

118. Oxalyl-CoA decarboxylase, EC 4.1.1.8
   Oxalyl-CoA + H+ => Formyl-CoA + CO2  (cytosol)
   Genes: SFV_2432

119. Phosphofructokinase, EC 2.7.1.11, 2.7.1.144, 2.7.1.56
   ATP + D-Tagatose 6-phosphate => D-Tagatose 1,6-biphosphate + ADP + H+  (cytosol)
   Genes: SFV_3578

120. Phosphoglycolate phosphatase, EC 3.1.3.18
   H2O + 2-Phosphoglycolate => Phosphate + Glycolate  (cytosol)
   Genes: SFV_3390

121. Phytase (periplasm)
   myo-Inositol hexakisphosphate + 6 H2O => 6 Phosphate + myo-Inositol  (periplasm)
   Genes: SFV_0989

122. phosphopentomutase 2 (deoxyribose), EC 5.4.2.7
   2-Deoxy-D-ribose 1-phosphate <=> 2-Deoxy-D-ribose 5-phosphate  (cytosol)
   Genes: SFV_4417

123. deoxyribose-phosphate aldolase, EC 4.1.2.4
   2-Deoxy-D-ribose 5-phosphate => Glyceraldehyde 3-phosphate + Acetaldehyde  (cytosol)
   Genes: SFV_4415

124. aldehyde dehydrogenase (acetaldehyde, NAD), EC 1.2.1.3, 1.2.1.5
   Acetaldehyde + Nicotinamide adenine dinucleotide + H2O => 2 H+ + Nicotinamide adenine dinucleotide - reduced + Acetate  (cytosol)
   Genes: SFV_1314

125. aldehyde dehydrogenase (acetaldehyde, NADP), EC 1.2.1.-, 1.2.1.4, 1.2.1.5
   Acetaldehyde + Nicotinamide adenine dinucleotide phosphate + H2O => Acetate + 2 H+ + Nicotinamide adenine dinucleotide phosphate - reduced  (cytosol)
   Genes: SFV_3945

126. Phenylpropanoate Dioxygenase, EC 1.14.12.19
   Phenylpropanoate + O2 + Nicotinamide adenine dinucleotide - reduced + H+ => Nicotinamide adenine dinucleotide + cis-3-(3-carboxyethyl)-3,5-cyclohexadiene-1,2-diol  (cytosol)
   Genes: SFV_2586 and SFV_2587 and SFV_2588 and SFV_2590

127. 2,3-dihydroxyphenylpropionate dehydrogenase, EC 1.3.1.87
   Nicotinamide adenine dinucleotide + cis-3-(3-carboxyethyl)-3,5-cyclohexadiene-1,2-diol => H+ + Nicotinamide adenine dinucleotide - reduced + 3-(2,3-Dihydroxyphenyl)propanoate  (cytosol)
   Genes: SFV_2589

128. ribose 1-phosphokinase
   ATP + alpha-D-Ribose 1-phosphate => D-Ribose 1,5-bisphosphate + H+ + ADP  (cytosol)

129. ribose 5-phosphate phosphatase
   H2O + alpha-D-Ribose 5-phosphate => D-Ribose + Phosphate  (periplasm)
   Genes: SFV_4158

130. L-rhamnose isomerase, EC 5.3.1.14
   L-Rhamnose <=> L-Rhamnulose  (cytosol)
   Genes: SFV_3592

131. rhamnulokinase, EC 2.7.1.5
   ATP + L-Rhamnulose => ADP + L-Rhamnulose 1-phosphate + H+  (cytosol)
   Genes: SFV_3591

132. L(+)-tartrate dehydratase, EC 4.2.1.32
   L-tartrate => Oxaloacetate + H2O  (cytosol)
   Genes: SFV_3101 and SFV_3102

133. Taurine dioxygenase, EC 1.14.11.17
   O2 + 2-Oxoglutarate + Taurine => Sulfite + Aminoacetaldehyde + H+ + CO2 + Succinate  (cytosol)
   Genes: SFV_0332

134. trehalose-6-phosphate hydrolase, EC 3.2.1.122, 3.2.1.93
   H2O + alpha,alpha'-Trehalose 6-phosphate => D-Glucose 6-phosphate + D-Glucose  (cytosol)
   Genes: SFV_4252

135. trehalose-phosphatase, EC 3.1.3.12
   H2O + alpha,alpha'-Trehalose 6-phosphate => Phosphate + Trehalose  (cytosol)
   Genes: SFV_1941

136. alpha,alpha-trehalase, EC 3.2.1.28
   Trehalose + H2O => 2 D-Glucose  (cytosol)
   Genes: SFV_3570

137. alpha,alpha-trehalase (periplasm), EC 3.2.1.28
   H2O + Trehalose => 2 D-Glucose  (periplasm)
   Genes: SFV_1211

138. Uridine hydrolase, EC 3.2.2.3
   Uridine + H2O => D-Ribose + Uracil  (cytosol)
   Genes: SFV_2237 or SFV_0675 or SFV_0024

139. xylulokinase, EC 2.7.1.17
   D-Xylulose + ATP => D-Xylulose 5-phosphate + ADP + H+  (cytosol)
   Genes: SFV_0055 or SFV_3976

140. D Tagatose 1 phosphate kinase
   D-Tagatose-1-phosphate + ATP => D-Tagatose 1,6-biphosphate + ADP + H+  (cytosol)
   Genes: SFV_1498

141. chitobiose-6-phosphate hydrolase
   H2O + chitobiose-6-phosphate => N-Acetyl-D-glucosamine + N-Acetyl-D-glucosamine 6-phosphate  (cytosol)
   Genes: SFV_1486 Closed in the default model.

142. 2hh24dd hydratase
   2-Hydroxyhepta-2-4-dienedioate + H2O => 2,4-Dihydroxyhept-2-enedioate  (cytosol)
   Genes: SFV_4380

143. 2-oxo-hept-3-ene-1,7-dioate hydratase
   2-Hydroxyhepta-2-4-dienedioate + H2O <=> 2,4-Dihydroxyhept-2-enedioate  (cytosol)
   Genes: SFV_4380

144. 2-oxopent-4-enoate hydratase, EC 4.2.1.80
   H2O + 2-Oxopent-4-enoate => 4-Hydroxy-2-oxopentanoate  (cytosol)
   Genes: SFV_4380

145. sucrose hydrolase, EC 2.4.1.10, 2.4.1.4, 2.4.1.9
   H2O + Sucrose => D-Fructose + D-Glucose  (cytosol)
   Genes: SFV_2422

146. L-fucose isomerase, EC 5.3.1.3
   D-Arabinose <=> D-Ribulose  (cytosol)
   Genes: SFV_2881

147. gamma-glutamyl-gamma aminobutyric acid dehydrogenase, EC 1.2.1.-
   gamma-glutamyl-gamma-butyraldehyde + H2O + Nicotinamide adenine dinucleotide phosphate <=> 2 H+ + gamma-glutamyl-gamma aminobutyric acid + Nicotinamide adenine dinucleotide phosphate - reduced  (cytosol)
   Genes: SFV_1314

148. gamma-glutamyl-gamma-aminobutyric acid hydrolase, EC 3.5.1.94
   H2O + gamma-glutamyl-gamma aminobutyric acid => 4-Aminobutanoate + L-Glutamate  (cytosol)
   Genes: puuD

149. gamma glutamyl putrescine synthase, EC 6.3.1.11
   L-Glutamate + ATP + Putrescine => H+ + Phosphate + ADP + gamma-glutamyl-putrescine  (cytosol)
   Genes: SFV_1311

150. gamma glutamyl putrescine oxidase
   O2 + H2O + gamma-glutamyl-putrescine => gamma-glutamyl-gamma-butyraldehyde + Hydrogen peroxide + Ammonium  (cytosol)
   Genes: SFV_1315

Genes: SFV_3534, SFV_3959, SFV_3227, SFV_2797, SFV_1971, SFV_3969, SFV_2949, SFV_4142, SFV_2481, SFV_3250, SFV_0024, SFV_0654, SFV_1314, SFV_3945, SFV_0477, SFV_3132, SFV_3424, SFV_3248, SFV_3247, SFV_0054, SFV_4348, SFV_2586, SFV_2587, SFV_2588, SFV_2590, SFV_2237, SFV_0675, SFV_1486, SFV_3818, SFV_3562, SFV_1214, SFV_1213, SFV_1212, SFV_2467, SFV_2468, SFV_2589, SFV_0518, SFV_0190, SFV_3062, SFV_3965, SFV_4415, SFV_1628, SFV_0805, SFV_2881, SFV_2879, SFV_2433, SFV_2243, SFV_3377, SFV_3378, SFV_3379, SFV_2581, SFV_4158, SFV_3923, SFV_0653, SFV_1014, SFV_4389, dgoD, SFV_2102, SFV_0583, SFV_0584, SFV_4111, puuD, SFV_1315, SFV_1311, SFV_0433, garL, SFV_2669, SFV_2670, SFV_3997, SFV_3445, SFV_3133, SFV_0359, hyi, ghrA, SFV_4352, SFV_3958, SFV_2208, SFV_1791, SFV_2878, SFV_3592, SFV_3937, SFV_1629, SFV_4203, SFV_0604, SFV_0109, SFV_0368, SFV_3425, SFV_2965, SFV_2963, SFV_4204, SFV_0902, SFV_0903, SFV_2642, SFV_3155, SFV_2432, SFV_3578, SFV_3390, SFV_2814, SFV_0643, SFV_0989, SFV_3156, SFV_2966, SFV_3385, SFV_4417, SFV_2364, SFV_3747, SFV_0055, SFV_4354, SFV_3956, SFV_0053, SFV_3591, SFV_3593, SFV_2800, SFV_1580, SFV_3101, SFV_3102, SFV_0332, SFV_2150, SFV_2151, SFV_4252, SFV_1941, SFV_3570, SFV_1211, SFV_3165, SFV_0581, SFV_0582, SFV_4353, SFV_3976, SFV_1498, SFV_4380, SFV_2422

Subsystem: Alternate Carbon Metabolism